kegg:Propanoate metabolism in Pseudomonas putida KT2440
Subsystem of Pseudomonas putida KT2440 merged with RP_model_1_4 (brsynth/rptools), a genome-scale metabolic model of Pseudomonas putida KT2440. It holds 9 reactions and 15 genes.

1. R1BD00C68, EC 6.4.1.2
   H(+) + malonyl-CoA + ADP + phosphate <-> acetyl-CoA + ATP + hydrogencarbonate  (cytoplasm)
   Genes: ACCA_PSEPK and ACCD_PSEPK and Q88QD5_PSEPK and Q88QD6_PSEPK

2. R43732CB3_2, EC 2.3.1.9
   CoA + acetoacetyl-CoA <-> 2 acetyl-CoA  (cytoplasm)
   Genes: Q88L84_PSEPK

3. R3B1017EE, EC 4.2.1.99
   (2S,3R)-3-hydroxybutane-1,2,3-tricarboxylate <-> 2-methyl-cis-aconitate + H2O  (cytoplasm)
   Genes: Q88KF4_PSEPK

4. R43732CB3_1, EC 2.3.1.9
   CoA + acetoacetyl-CoA -> 2 acetyl-CoA  (cytoplasm)
   Genes: FADA_PSEPK or Q88KS4_PSEPK

5. R641747A7, EC 1.2.1.27
   CoA + NAD(+) + (S)-methylmalonate semialdehyde -> NADH + CO2 + propanoyl-CoA  (cytoplasm)
   Genes: Q88E01_PSEPK or Q88Q97_PSEPK

6. R5B0EDADA, EC 2.3.3.5
   H2O + oxaloacetate + propanoyl-CoA -> H(+) + CoA + (2S,3S)-2-methylcitrate  (cytoplasm)
   Genes: Q88KF5_PSEPK

7. RE20FB8F6, EC 4.2.1.79
   (2S,3S)-2-methylcitrate -> 2-methyl-cis-aconitate + H2O  (cytoplasm)
   Genes: Q88KF2_PSEPK

8. RBBF437E1, EC 4.1.3.30
   (2S,3R)-3-hydroxybutane-1,2,3-tricarboxylate <-> pyruvate + succinate  (cytoplasm)
   Genes: Q88KF6_PSEPK

9. RA3DDFF9E, EC 6.2.1.5
   CoA + succinate + ATP <-> ADP + phosphate + succinyl-CoA  (cytoplasm)
   Genes: Q88FB3_PSEPK and SUCC_PSEPK